One subsystem of AGORA2 Staphylococcus aureus M0871, a genome-scale metabolic model of Staphylococcus aureus M0871, version 2.01: 9 reactions and 6 genes.

1. 6-phospho-beta-galactosidase, EC 3.2.1.85
   H2O + Lactose 6-phosphate <=> 6-Phospho-D-galactose + D-glucose  (cytosol)

2. 6-phospho-beta-galactosidase, EC 3.2.1.85
   H2O + Lactose 6-phosphate <=> 6-Phospho-D-galactose + beta D-glucose  (cytosol)
   Genes: B465_RS14535
   MetaNetX MNXR59466

3. galactose-6-phosphate isomerase, EC 5.3.1.26
   6-Phospho-D-galactose <=> D-Tagatose 6-phosphate  (cytosol)
   MetaNetX MNXR55526

4. Galactitol-1-phosphate dehydrogenase, EC 1.1.1.251
   Galactitol 1-phosphate + NAD+ <=> H+ + NADH + D-Tagatose 6-phosphate  (cytosol)
   Genes: B465_RS05055
   MetaNetX MNXR2713

5. Galactokinase, EC 2.7.1.6
   ATP + D-Galactose => ADP + D-galactopyranose 1-phosphate + H+  (cytosol)
   MetaNetX MNXR32659

6. UDPglucose-Hexose-1-Phosphate Uridylyltransferase, EC 2.7.7.12
   D-galactopyranose 1-phosphate + UDPglucose <=> D-Glucose 1-phosphate + UDP-D-galactose(2-)  (cytosol)
   KEGG R00955; MetaNetX MNXR105090

7. UTP-Glucose-1-Phosphate Uridylyltransferase, EC 2.7.7.9
   D-Glucose 1-phosphate + H+ + UTP <=> Diphosphate + UDPglucose  (cytosol)
   Genes: B465_RS16035
   MetaNetX MNXR69105

8. UDPglucose 4-Epimerase, EC 5.1.3.2
   UDPglucose <=> UDP-D-galactose(2-)  (cytosol)
   Genes: B465_RS04640 or B465_RS04465
   KEGG R00291; MetaNetX MNXR105057

9. Tagatose-bisphosphate aldolase, EC 4.1.2.40
   D-Tagatose 1,6-biphosphate <=> Dihydroxyacetone phosphate + Glyceraldehyde 3-phosphate  (cytosol)
   Genes: B465_RS14550
   MetaNetX MNXR51075

Genes: B465_RS14535, B465_RS16035, B465_RS05055, B465_RS14550, B465_RS04640, B465_RS04465

Subsystem: Galactose metabolism